Degradation of aromatic compounds - Camellia sinensis (tea plant)
KEGG pathway csin01220
Organism: Camellia sinensis (tea plant) (Eukaryotes > Plants > Eudicots > Tea family)
Genes are placed on KEGG's reference pathway by orthology. The organism may not use every step.
Class: Pathway map

[Reactions]
- trans-Cinnamate => 4-Coumarate. trans-Cinnamate + [Reduced NADPH---hemoprotein reductase] + Oxygen <=> 4-Coumarate + [Oxidized NADPH---hemoprotein reductase] + H2O (R02253, EC 1.14.14.91). Catalysed by trans-cinnamate 4-monooxygenase: 114260674, 114288944.
- 6-Hydroxyhexanoic acid => Adipate semialdehyde. 6-Hydroxyhexanoic acid + NADP+ <=> Adipate semialdehyde + NADPH + H+ (R05231, EC 1.1.1.2). Catalysed by alcohol dehydrogenase (NADP+): 114273538, 114285431, 114297399, 114297415.
- 1-Hydroxymethylnaphthalene => 1-Naphthaldehyde. 1-Hydroxymethylnaphthalene + NAD+ <=> 1-Naphthaldehyde + NADH + H+ (R06917, EC 1.1.1.1). Catalysed by S-(hydroxymethyl)glutathione dehydrogenase / alcohol dehydrogenase: 114283874, 114284466, 114284467, 114291207, HOT5 (114314170), 114315238, 114321934, 114323353.
- (2-Naphthyl)methanol => 2-Naphthaldehyde. (2-Naphthyl)methanol + NAD+ <=> 2-Naphthaldehyde + NADH + H+ (R06927, EC 1.1.1.1). Catalysed by S-(hydroxymethyl)glutathione dehydrogenase / alcohol dehydrogenase: 114283874, 114284466, 114284467, 114291207, HOT5, 114315238, 114321934, 114323353.
- Cinnamoyl-CoA => p-Coumaroyl-CoA. Cinnamoyl-CoA + [Reduced NADPH---hemoprotein reductase] + Oxygen <=> p-Coumaroyl-CoA + [Oxidized NADPH---hemoprotein reductase] + H2O (R08815, EC 1.14.14.91). Catalysed by trans-cinnamate 4-monooxygenase: 114260674, 114288944.
